One subsystem of Path2Models BMID000000142812, a genome-scale metabolic model of Chlamydia trachomatis E/SotonE4: 1 reaction and 4 genes.
The model assigns no subsystems; reactions are grouped by the KEGG pathway of their KEGG reaction, so a group may be only a fragment of its pathway. Arrows are two-way because the pipeline did not curate directions.

1. Acetyl-CoA:carbon-dioxide ligase (ADP-forming), EC 6.4.1.2
   H(+) + malonyl-CoA(5-) + ADP + phosphate <=> acetyl-CoA(4-) + ATP + bicarbonate  (intracellular)
   Genes: SOTONE4_00125 or SOTONE4_00126 or SOTONE4_00273 or SOTONE4_00301
   KEGG R00742

Genes: SOTONE4_00125, SOTONE4_00126, SOTONE4_00273, SOTONE4_00301

Subsystem: Tetracycline biosynthesis